One subsystem of SRR9205994.asm1 (Gibbons-Lab/2021_microbiome_course_data), a genome-scale metabolic model of an organism or community that the file does not name: 7 reactions and 7 genes.
The model file names no subsystems; reactions are grouped by the subsystem or pathway that their identifiers have in BiGG, VMH, KEGG or MetaCyc, so a group may be only a fragment of its pathway.

1. Adenosylcobinamide-phosphate synthase, EC 6.3.1.10
   Adenosyl-cobyric acid + 1-Aminopropan-2-ol + ATP => Adenosyl cobinamide + ADP + H+ + Phosphate  (cytosol)
   Genes: k141_111_44 or (k141_111_44 and k141_98_417)
   KEGG R07302; MetaNetX MNXR95438

2. Adenosylcobinamide-phosphate synthase, EC 6.3.1.10
   Adenosyl-cobyric acid + D-1-Aminopropan-2-ol O-phosphate + ATP => Adenosyl cobinamide phosphate + ADP + H+ + Phosphate  (cytosol)
   Genes: k141_111_44 or (k141_111_44 and k141_98_417)
   Rhea 21896, 21897; KEGG R06529; MetaNetX MNXR95439

3. Hydroxymethylpyrimidine kinase (CTP)
   4-Amino-5-hydroxymethyl-2-methylpyrimidine + CTP => 4-Amino-2-methyl-5-phosphomethylpyrimidine + CDP + H+  (cytosol)
   Genes: k141_101_45 or k141_98_278
   MetaNetX MNXR143165

4. Hydroxymethylpyrimidine kinase (UTP)
   4-Amino-5-hydroxymethyl-2-methylpyrimidine + UTP => 4-Amino-2-methyl-5-phosphomethylpyrimidine + H+ + UDP  (cytosol)
   Genes: k141_101_45 or k141_98_278
   MetaNetX MNXR143166

5. Hydroxymethylpyrimidine kinase (GTP)
   4-Amino-5-hydroxymethyl-2-methylpyrimidine + GTP => 4-Amino-2-methyl-5-phosphomethylpyrimidine + GDP + H+  (cytosol)
   Genes: k141_101_45 or k141_98_278
   MetaNetX MNXR143167

6. 5,10-methylenetetrahydrofolate reductase (FADH2), EC 1.7.99.5
   FADH2 + H+ + 5,10-Methylenetetrahydrofolate => 5-Methyltetrahydrofolate + FAD  (cytosol)
   Genes: k141_98_232
   MetaNetX MNXR101753

7. Phosphopantothenate-cysteine ligase, EC 6.3.2.5
   D-4'-Phosphopantothenate + CTP + L-Cysteine => N-((R)-4-Phosphopantothenoyl)-L-cysteine + CDP + H+ + Phosphate  (cytosol)
   Genes: k141_3_122 or k141_3_132
   MetaNetX MNXR103118

Genes: k141_111_44, k141_98_417, k141_101_45, k141_98_278, k141_98_232, k141_3_122, k141_3_132

Subsystem: Vitamins and Cofactor Biosynthesis